Cardiolipin Biosynthesis CL(i-15:0/i-15:0/i-17:0/19:0) (PW599989)

Organism: Bos taurus
Category: Metabolic
Propagated by homology from PW451844

Summary
Cardiolipin (CL) is an important component of the inner mitochondrial membrane where it constitutes about 20% of the total lipid composition. It is essential for the optimal function of numerous enzymes that are involved in mitochondrial energy metabolism (Wikipedia). Cardiolipin biosynthesis occurs mainly in the mitochondria, but there also exists an alternative synthesis route for CDP-diacylglycerol that takes place in the endoplasmic reticulum. This second route may supplement this pathway. All membrane-localized enzymes are coloured dark green in the image. First, dihydroxyacetone phosphate (or glycerone phosphate) from glycolysis is used by the cytosolic enzyme glycerol-3-phosphate dehydrogenase [NAD(+)] to synthesize sn-glycerol 3-phosphate. Second, the mitochondrial outer membrane enzyme glycerol-3-phosphate acyltransferase esterifies an acyl-group to the sn-1 position of sn-glycerol 3-phosphate to form 1-acyl-sn-glycerol 3-phosphate (lysophosphatidic acid or LPA). Third, the enzyme 1-acyl-sn-glycerol-3-phosphate acyltransferase converts LPA into phosphatidic acid (PA or 1,2-diacyl-sn-glycerol 3-phosphate) by esterifying an acyl-group to the sn-2 position of the glycerol backbone. PA is then transferred to the inner mitochondrial membrane to continue cardiolipin synthesis. Fourth, magnesium-dependent phosphatidate cytidylyltransferase catalyzes the conversion of PA into CDP-diacylglycerol. Fifth, CDP-diacylglycerol--glycerol-3-phosphate 3-phosphatidyltransferase synthesizes phosphatidylglycerophosphate (PGP). Sixth, phosphatidylglycerophosphatase and protein-tyrosine phosphatase dephosphorylates PGP to form phosphatidylglycerol (PG). Last, cardiolipin synthase catalyzes the synthesis of cardiolipin by transferring a phosphatidyl group from a second CDP-diacylglycerol to PG. It requires a divalent metal cation cofactor.

Reactions among these elements
1. Dihydroxyacetone phosphate + NADH => Glycerol 3-phosphate + NAD; enzyme: Glycerol-3-phosphate dehydrogenase [NAD(+)], cytoplasmic (GPD1)
2. Isopentadecanoyl-CoA + Glycerol 3-phosphate => Coenzyme A + LysoPA(i-15:0/0:0); enzyme: Glycerol-3-phosphate acyltransferase

Proteins
Glycerol-3-phosphate dehydrogenase [NAD(+)], cytoplasmic (GPD1, Q5EA88); Glycerol-3-phosphate dehydrogenase [NAD(+)], cytoplasmic (GPD1, Q2HJE6); Phosphatidate cytidylyltransferase 2 (CDS2, A0JNC1); CDP-diacylglycerol--glycerol-3-phosphate 3-phosphatidyltransferase, mitochondrial (PGS1, Q2KJ28); Glycerol-3-phosphate acyltransferase; 1-Acyl-sn-glycerol-3-phosphate acyltransferase epsilon; Phosphatidylglycerophosphatase and protein-tyrosine phosphatase 1; Cardiolipin synthase

Genes in the diagram
GPAM, AGPAT4, PTPMT1, CRLS1

Metabolites
CDP-DG(i-15:0/i-15:0); Coenzyme A; Cytidine monophosphate; Cytidine triphosphate; Dihydroxyacetone phosphate; Glycerol 3-phosphate; Hydrogen Ion; Isopentadecanoyl-CoA; LysoPA(i-15:0/0:0); NAD; NADH; PA(i-15:0/i-15:0); PG(16:0/16:0); Phosphate; Pyrophosphate; Water